AGORA 1.03 Porphyromonas gingivalis W83: Galactose metabolism
Organism: Porphyromonas gingivalis W83
4 reactions and 4 genes.

1. UTP-Glucose-1-Phosphate Uridylyltransferase
   D-Glucose 1-phosphate + H+ + UTP ⇌ Diphosphate + UDPglucose  (cytosol)

2. UDPglucose 4-Epimerase, EC 5.1.3.2
   UDPglucose ⇌ UDP-D-galactose(2-)  (cytosol)
   Genes: 242619.13.peg.342

3. b-galactosidase, EC 3.2.1.108, 3.2.1.23
   H2O + Lactose → D-Galactose + D-glucose  (cytosol)
   Genes: 242619.13.peg.881 or 242619.13.peg.648

4. Galactokinase
   ATP + D-Galactose → ADP + (2R,3R,4S,5R,6R)-3,4,5-trihydroxy-6-(hydroxymethyl)oxan-2-yl phosphate + H+  (cytosol)
   Genes: 242619.13.peg.1614